AGORA2 Salmonella enterica subsp enterica serovar Montevideo str 29N: Transport, periplasmatic (part 1 of 6)
Organism: Salmonella enterica subsp enterica serovar Montevideo str 29N
1084 reactions.

1. (S)-propane-1,2-diol diffusion extracellular to periplasm (12PPD_Stex)
   (S)-propane-1,2-diol [extracellular space] ⇌ (S)-propane-1,2-diol [periplasm]

2. S-Propane-1,2-diol facilitated transport, periplasmatic (12PPDtpp)
   (S)-propane-1,2-diol [periplasm] ⇌ (S)-propane-1,2-diol [cytosol]

3. 1,5-Diaminopentane diffusion extracellular to periplasm (15DAPtex)
   1,5-Diaminopentane [extracellular space] ⇌ 1,5-Diaminopentane [periplasm]

4. Lysine/Cadaverine antiporter, periplasmatic (CADVtpp)
   1,5-Diaminopentane [cytosol] + H+ [periplasm] + L-lysine [periplasm] ⇌ 1,5-Diaminopentane [periplasm] + H+ [cytosol] + L-lysine [cytosol]

5. L-lysine reversible transport via proton symport, periplasmatic (LYSt2rpp)
   H+ [periplasm] + L-lysine [periplasm] ⇌ H+ [cytosol] + L-lysine [cytosol]

6. L-lysine transport out via proton antiport (cytoplasm to extracellular), periplasmatic (LYSt3pp)
   H+ [periplasm] + L-lysine [cytosol] → H+ [cytosol] + L-lysine [periplasm]

7. L-lysine diffusion extracellular to periplasm (LYS_Ltex)
   L-lysine [extracellular space] ⇌ L-lysine [periplasm]

8. 1,5-Diaminopentane (cadaverine) export, periplasmatic (15DAPtpp)
   1,5-Diaminopentane [cytosol] → 1,5-Diaminopentane [periplasm]

9. 1-hydroxy S-ibuprofen-glucuronide diffusion extracellular to periplasm (1HIBUPGLU_Stex)
   1-hydroxy S-ibuprofen-glucuronide [extracellular space] ⇌ 1-hydroxy S-ibuprofen-glucuronide [periplasm]

10. Glucuronate transport in via proton symport (in),1-hydroxy S-ibuprofen-glucuronide, periplasmatic (1HIBUPGLU_St2pp)
   1-hydroxy S-ibuprofen-glucuronide [periplasm] + H+ [periplasm] → 1-hydroxy S-ibuprofen-glucuronide [cytosol] + H+ [cytosol]

11. beta-glucuronidase reaction product export,1-hydroxy S-ibuprofen, periplasmatic (1HIBUP_Stepp)
   1-hydroxy S-ibuprofen [cytosol] → 1-hydroxy S-ibuprofen [periplasm]

12. 1-hydroxy S-ibuprofen diffusion extracellular to periplasm (1HIBUP_Stex)
   1-hydroxy S-ibuprofen [extracellular space] ⇌ 1-hydroxy S-ibuprofen [periplasm]

13. 1-OH-midazolam-glucuronide diffusion extracellular to periplasm (1HMDGLUCtex)
   1-OH-midazolam-glucuronide [extracellular space] ⇌ 1-OH-midazolam-glucuronide [periplasm]

14. Glucuronate transport in via proton symport 1-OH-midazolam-glucuronide, periplasmatic (1HMDGLUCt2pp)
   1-OH-midazolam-glucuronide [periplasm] + H+ [periplasm] → 1-OH-midazolam-glucuronide [cytosol] + H+ [cytosol]

15. beta-glucuronidase reaction product export 1-OH-midazolam, periplasmatic (1OHMDZtepp)
   1-OH-midazolam [cytosol] → 1-OH-midazolam [periplasm]

16. 1-OH-midazolam diffusion extracellular to periplasm (1OHMDZtex)
   1-OH-midazolam [extracellular space] ⇌ 1-OH-midazolam [periplasm]

17. 2-Dehydro-3-deoxy-D-gluconate diffusion extracellular to periplasm (2DDGLCNtex)
   2-Dehydro-3-deoxy-D-gluconate [extracellular space] ⇌ 2-Dehydro-3-deoxy-D-gluconate [periplasm]

18. 2-dehydro-3-deoxy-D-gluconate transport via proton symport, reversible, periplasmatic (DDGLCNt2rpp)
   2-Dehydro-3-deoxy-D-gluconate [periplasm] + H+ [periplasm] ⇌ 2-Dehydro-3-deoxy-D-gluconate [cytosol] + H+ [cytosol]

19. 2-Demethylmenaquinone 8 diffusion extracellular to periplasm (2DMMQ8tex)
   2-Demethylmenaquinone 8 [extracellular space] ⇌ 2-Demethylmenaquinone 8 [periplasm]

20. 2-Demethylmenaquinone 8 uptake via ABC transporter, periplasmatic (2DMMQ8abcpp)
   2-Demethylmenaquinone 8 [periplasm] + ATP [cytosol] + H2O [cytosol] → 2-Demethylmenaquinone 8 [cytosol] + ADP [cytosol] + H+ [cytosol] + phosphate [cytosol]

21. 2-hydroxy-atorvastatin-acyl-glucuronide diffusion extracellular to periplasm (2HATVACIDGLUCtex)
   2-hydroxy-atorvastatin-acyl-glucuronide [extracellular space] ⇌ 2-hydroxy-atorvastatin-acyl-glucuronide [periplasm]

22. Glucuronate transport in via proton symport 2-hydroxy-atorvastatin-acyl-glucuronide, periplasmatic (2HATVACIDGLUCt2pp)
   2-hydroxy-atorvastatin-acyl-glucuronide [periplasm] + H+ [periplasm] → 2-hydroxy-atorvastatin-acyl-glucuronide [cytosol] + H+ [cytosol]

23. beta-glucuronidase reaction product export 2-hydroxy-atorvastatin-acid / ortho-hydroxy-atorvastatin acid, periplasmatic (2HATVACIDtepp)
   2-hydroxy-atorvastatin-acid / ortho-hydroxy-atorvastatin acid [cytosol] → 2-hydroxy-atorvastatin-acid / ortho-hydroxy-atorvastatin acid [periplasm]

24. 2-hydroxy-atorvastatin-acid / ortho-hydroxy-atorvastatin acid diffusion extracellular to periplasm (2HATVACIDtex)
   2-hydroxy-atorvastatin-acid / ortho-hydroxy-atorvastatin acid [extracellular space] ⇌ 2-hydroxy-atorvastatin-acid / ortho-hydroxy-atorvastatin acid [periplasm]

25. 2-hydroxy-atorvastatin-lactone-glucuronide diffusion extracellular to periplasm (2HATVLACGLUCtex)
   2-hydroxy-atorvastatin-lactone-glucuronide [extracellular space] ⇌ 2-hydroxy-atorvastatin-lactone-glucuronide [periplasm]

26. Glucuronate transport in via proton symport 2-hydroxy-atorvastatin-lactone-glucuronide, periplasmatic (2HATVLACGLUCt2pp)
   2-hydroxy-atorvastatin-lactone-glucuronide [periplasm] + H+ [periplasm] → 2-hydroxy-atorvastatin-lactone-glucuronide [cytosol] + H+ [cytosol]

27. beta-glucuronidase reaction product export 2-hydroxy-atorvastatin-lactone / ortho-hydroxy-atorvastatin lactone, periplasmatic (2HATVLACtepp)
   2-hydroxy-atorvastatin-lactone / ortho-hydroxy-atorvastatin lactone [cytosol] → 2-hydroxy-atorvastatin-lactone / ortho-hydroxy-atorvastatin lactone [periplasm]

28. 2-hydroxy-atorvastatin-lactone / ortho-hydroxy-atorvastatin lactone diffusion extracellular to periplasm (2HATVLACtex)
   2-hydroxy-atorvastatin-lactone / ortho-hydroxy-atorvastatin lactone [extracellular space] ⇌ 2-hydroxy-atorvastatin-lactone / ortho-hydroxy-atorvastatin lactone [periplasm]

29. 2-hydroxy S-ibuprofen-glucuronide diffusion extracellular to periplasm (2HIBUPGLU_Stex)
   2-hydroxy S-ibuprofen-glucuronide [extracellular space] ⇌ 2-hydroxy S-ibuprofen-glucuronide [periplasm]

30. Glucuronate transport in via proton symport (in),2-hydroxy S-ibuprofen-glucuronide, periplasmatic (2HIBUPGLU_St2pp)
   2-hydroxy S-ibuprofen-glucuronide [periplasm] + H+ [periplasm] → 2-hydroxy S-ibuprofen-glucuronide [cytosol] + H+ [cytosol]

31. beta-glucuronidase reaction product export,2-hydroxy-S-ibuprofen, periplasmatic (2HIBUP_Stepp)
   2-hydroxy-S-ibuprofen [cytosol] → 2-hydroxy-S-ibuprofen [periplasm]

32. 2-hydroxy-S-ibuprofen diffusion extracellular to periplasm (2HIBUP_Stex)
   2-hydroxy-S-ibuprofen [extracellular space] ⇌ 2-hydroxy-S-ibuprofen [periplasm]

33. 2-Hydroxy Carbamazepine Glucuronide diffusion extracellular to periplasm (2OH_CBZ_GLCtex)
   2-Hydroxy Carbamazepine Glucuronide [extracellular space] ⇌ 2-Hydroxy Carbamazepine Glucuronide [periplasm]

34. Glucuronate transport in via proton symport 2-Hydroxy Carbamazepine Glucuronide, periplasmatic (2OH_CBZ_GLCt2pp)
   2-Hydroxy Carbamazepine Glucuronide [periplasm] + H+ [periplasm] → 2-Hydroxy Carbamazepine Glucuronide [cytosol] + H+ [cytosol]

35. beta-glucuronidase reaction product export 2-Hydroxycarbamazepine, periplasmatic (2OH_CBZtepp)
   2-Hydroxycarbamazepine [cytosol] → 2-Hydroxycarbamazepine [periplasm]

36. 2-Hydroxycarbamazepine diffusion extracellular to periplasm (2OH_CBZtex)
   2-Hydroxycarbamazepine [extracellular space] ⇌ 2-Hydroxycarbamazepine [periplasm]

37. 2-Hydroxymetronidazole Glucuronide diffusion extracellular to periplasm (2OH_MTZ_GLCtex)
   2-Hydroxymetronidazole Glucuronide [extracellular space] ⇌ 2-Hydroxymetronidazole Glucuronide [periplasm]

38. Glucuronate transport in via proton symport 2-Hydroxymetronidazole Glucuronide, periplasmatic (2OH_MTZ_GLCt2pp)
   2-Hydroxymetronidazole Glucuronide [periplasm] + H+ [periplasm] → 2-Hydroxymetronidazole Glucuronide [cytosol] + H+ [cytosol]

39. beta-glucuronidase reaction product export 2-Hydroxymetronidazole, periplasmatic (2OH_MTZtepp)
   2-Hydroxymetronidazole [cytosol] → 2-Hydroxymetronidazole [periplasm]

40. 2-Hydroxymetronidazole diffusion extracellular to periplasm (2OH_MTZtex)
   2-Hydroxymetronidazole [extracellular space] ⇌ 2-Hydroxymetronidazole [periplasm]

41. (3,4-dihydroxyphenyl)acetate diffusion extracellular to periplasm (34DHPHAtex)
   (3,4-dihydroxyphenyl)acetate [extracellular space] ⇌ (3,4-dihydroxyphenyl)acetate [periplasm]

42. (3,4-dihydroxyphenyl)acetate transport in via proton symport reversible, periplasmatic (34DHPHAt2rpp)
   (3,4-dihydroxyphenyl)acetate [periplasm] + H+ [periplasm] ⇌ (3,4-dihydroxyphenyl)acetate [cytosol] + H+ [cytosol]

43. L-dopa diffusion extracellular to periplasm (34DHPHEtex)
   L-dopa [extracellular space] ⇌ L-dopa [periplasm]

44. L-Dopa/Dopamine antiport, periplasmatic (DOPA34DHPHEtpp)
   L-dopa [periplasm] + Dopamine [cytosol] ⇌ L-dopa [cytosol] + Dopamine [periplasm]

45. Dopamine diffusion extracellular to periplasm (DOPAtex)
   Dopamine [extracellular space] ⇌ Dopamine [periplasm]

46. 3-hydroxy S-ibuprofen-glucuronide diffusion extracellular to periplasm (3HIBUPGLU_Stex)
   3-hydroxy S-ibuprofen-glucuronide [extracellular space] ⇌ 3-hydroxy S-ibuprofen-glucuronide [periplasm]

47. Glucuronate transport in via proton symport (in),3-hydroxy S-ibuprofen-glucuronide, periplasmatic (3HIBUPGLU_St2pp)
   3-hydroxy S-ibuprofen-glucuronide [periplasm] + H+ [periplasm] → 3-hydroxy S-ibuprofen-glucuronide [cytosol] + H+ [cytosol]

48. beta-glucuronidase reaction product export,3-hydroxy S-ibuprofen, periplasmatic (3HIBUP_Stepp)
   3-hydroxy S-ibuprofen [cytosol] → 3-hydroxy S-ibuprofen [periplasm]

49. 3-hydroxy S-ibuprofen diffusion extracellular to periplasm (3HIBUP_Stex)
   3-hydroxy S-ibuprofen [extracellular space] ⇌ 3-hydroxy S-ibuprofen [periplasm]

50. 3-Hydroxyphenylacetate diffusion extracellular to periplasm (3HPHACtex)
   3-Hydroxyphenylacetate [extracellular space] ⇌ 3-Hydroxyphenylacetate [periplasm]

51. 3-Hydroxyphenylacetate transport in via proton symport reversible, periplasmatic (33HPHACt2rpp)
   3-Hydroxyphenylacetate [periplasm] + H+ [periplasm] ⇌ 3-Hydroxyphenylacetate [cytosol] + H+ [cytosol]

52. beta-glucuronidase reaction product export 3-methoxy-acetaminophen, periplasmatic (3MEACMPtepp)
   3-methoxy-acetaminophen [cytosol] → 3-methoxy-acetaminophen [periplasm]

53. 3-methoxy-acetaminophen diffusion extracellular to periplasm (3MEACMPtex)
   3-methoxy-acetaminophen [extracellular space] ⇌ 3-methoxy-acetaminophen [periplasm]

54. 3-Hydroxy Carbamazepine Glucuronide diffusion extracellular to periplasm (3OH_CBZ_GLCtex)
   3-Hydroxy Carbamazepine Glucuronide [extracellular space] ⇌ 3-Hydroxy Carbamazepine Glucuronide [periplasm]

55. Glucuronate transport in via proton symport 3-Hydroxy Carbamazepine Glucuronide, periplasmatic (3OH_CBZ_GLCt2pp)
   3-Hydroxy Carbamazepine Glucuronide [periplasm] + H+ [periplasm] → 3-Hydroxy Carbamazepine Glucuronide [cytosol] + H+ [cytosol]

56. beta-glucuronidase reaction product export 3-Hydroxycarbamazepine, periplasmatic (3OH_CBZtepp)
   3-Hydroxycarbamazepine [cytosol] → 3-Hydroxycarbamazepine [periplasm]

57. 3-Hydroxycarbamazepine diffusion extracellular to periplasm (3OH_CBZtex)
   3-Hydroxycarbamazepine [extracellular space] ⇌ 3-Hydroxycarbamazepine [periplasm]

58. 3-Hydroxydesloratadine Glucuronide diffusion extracellular to periplasm (3OH_DLOR_GLCtex)
   3-Hydroxydesloratadine Glucuronide [extracellular space] ⇌ 3-Hydroxydesloratadine Glucuronide [periplasm]

59. Glucuronate transport in via proton symport 3-Hydroxydesloratadine Glucuronide, periplasmatic (3OH_DLOR_GLCt2pp)
   3-Hydroxydesloratadine Glucuronide [periplasm] + H+ [periplasm] → 3-Hydroxydesloratadine Glucuronide [cytosol] + H+ [cytosol]

60. beta-glucuronidase reaction product export 3-Hydroxydesloratadine, periplasmatic (3OH_DLORtepp)
   3-Hydroxydesloratadine [cytosol] → 3-Hydroxydesloratadine [periplasm]

61. 3-Hydroxydesloratadine diffusion extracellular to periplasm (3OH_DLORtex)
   3-Hydroxydesloratadine [extracellular space] ⇌ 3-Hydroxydesloratadine [periplasm]

62. 3-Hydroxy N-Desethylamiodarone Glucuronide (3-Hydroxy_MDEA_Glc) (M15) diffusion extracellular to periplasm (3OH_MDEA_GLCtex)
   3-Hydroxy N-Desethylamiodarone Glucuronide (3-Hydroxy_MDEA_Glc) (M15) [extracellular space] ⇌ 3-Hydroxy N-Desethylamiodarone Glucuronide (3-Hydroxy_MDEA_Glc) (M15) [periplasm]

63. Glucuronate transport in via proton symport 3-Hydroxy N-Desethylamiodarone Glucuronide (3-Hydroxy_MDEA_Glc) (M15), periplasmatic (3OH_MDEA_GLCt2pp)
   3-Hydroxy N-Desethylamiodarone Glucuronide (3-Hydroxy_MDEA_Glc) (M15) [periplasm] + H+ [periplasm] → 3-Hydroxy N-Desethylamiodarone Glucuronide (3-Hydroxy_MDEA_Glc) (M15) [cytosol] + H+ [cytosol]

64. beta-glucuronidase reaction product export 3-Hydroxy N-Desethylamiodarone (3-Hydroxy_MDEA) (M8), periplasmatic (3OH_MDEAtepp)
   3-Hydroxy N-Desethylamiodarone (3-Hydroxy_MDEA) (M8) [cytosol] → 3-Hydroxy N-Desethylamiodarone (3-Hydroxy_MDEA) (M8) [periplasm]

65. 3-Hydroxy N-Desethylamiodarone (3-Hydroxy_MDEA) (M8) diffusion extracellular to periplasm (3OH_MDEAtex)
   3-Hydroxy N-Desethylamiodarone (3-Hydroxy_MDEA) (M8) [extracellular space] ⇌ 3-Hydroxy N-Desethylamiodarone (3-Hydroxy_MDEA) (M8) [periplasm]

66. 3-Hydroxymorphinan O-Glucuronide diffusion extracellular to periplasm (3OH_MXN_GLCtex)
   3-Hydroxymorphinan O-Glucuronide [extracellular space] ⇌ 3-Hydroxymorphinan O-Glucuronide [periplasm]

67. Glucuronate transport in via proton symport 3-Hydroxymorphinan O-Glucuronide, periplasmatic (3OH_MXN_GLCt2pp)
   3-Hydroxymorphinan O-Glucuronide [periplasm] + H+ [periplasm] → 3-Hydroxymorphinan O-Glucuronide [cytosol] + H+ [cytosol]

68. beta-glucuronidase reaction product export 3-Hydroxymorphinan, periplasmatic (3OH_MXNtepp)
   3-Hydroxymorphinan [cytosol] → 3-Hydroxymorphinan [periplasm]

69. 3-Hydroxymorphinan diffusion extracellular to periplasm (3OH_MXNtex)
   3-Hydroxymorphinan [extracellular space] ⇌ 3-Hydroxymorphinan [periplasm]

70. 4-Aminobutanoate diffusion extracellular to periplasm (4ABUTtex)
   4-Aminobutanoate [extracellular space] ⇌ 4-Aminobutanoate [periplasm]

71. Transport of 4-Aminobutyrate  via Proton Symport, Reversible, periplasmatic (ABUTt2rpp)
   4-Aminobutanoate [periplasm] + H+ [periplasm] ⇌ 4-Aminobutanoate [cytosol] + H+ [cytosol]

72. 4-Dehydroxytempol 1-O-Glucuronide diffusion extracellular to periplasm (4DH_TPNO_1GLCtex)
   4-Dehydroxytempol 1-O-Glucuronide [extracellular space] ⇌ 4-Dehydroxytempol 1-O-Glucuronide [periplasm]

73. Glucuronate transport in via proton symport 4-Dehydroxytempol 1-O-Glucuronide, periplasmatic (4DH_TPNO_1GLCt2pp)
   4-Dehydroxytempol 1-O-Glucuronide [periplasm] + H+ [periplasm] → 4-Dehydroxytempol 1-O-Glucuronide [cytosol] + H+ [cytosol]

74. beta-glucuronidase reaction product export 4-Dehydroxytempol, periplasmatic (4DH_TPNOtepp)
   4-Dehydroxytempol [cytosol] → 4-Dehydroxytempol [periplasm]

75. 4-Dehydroxytempol diffusion extracellular to periplasm (4DH_TPNOtex)
   4-Dehydroxytempol [extracellular space] ⇌ 4-Dehydroxytempol [periplasm]

76. 4-OH-midazolam-glucuronide diffusion extracellular to periplasm (4HMDGLUCtex)
   4-OH-midazolam-glucuronide [extracellular space] ⇌ 4-OH-midazolam-glucuronide [periplasm]

77. Glucuronate transport in via proton symport 4-OH-midazolam-glucuronide, periplasmatic (4HMDGLUCt2pp)
   4-OH-midazolam-glucuronide [periplasm] + H+ [periplasm] → 4-OH-midazolam-glucuronide [cytosol] + H+ [cytosol]

78. beta-glucuronidase reaction product export 4-OH-midazolam, periplasmatic (4OHMDZtepp)
   4-OH-midazolam [cytosol] → 4-OH-midazolam [periplasm]

79. 4-OH-midazolam diffusion extracellular to periplasm (4OHMDZtex)
   4-OH-midazolam [extracellular space] ⇌ 4-OH-midazolam [periplasm]

80. 4-Hydroxydiclofenac Glucuronide diffusion extracellular to periplasm (4OH_DCF_GLCtex)
   4-Hydroxydiclofenac Glucuronide [extracellular space] ⇌ 4-Hydroxydiclofenac Glucuronide [periplasm]

81. Glucuronate transport in via proton symport 4-Hydroxydiclofenac Glucuronide, periplasmatic (4OH_DCF_GLCt2pp)
   4-Hydroxydiclofenac Glucuronide [periplasm] + H+ [periplasm] → 4-Hydroxydiclofenac Glucuronide [cytosol] + H+ [cytosol]

82. beta-glucuronidase reaction product export 4-Hydroxydiclofenac, periplasmatic (4OH_DCFtepp)
   4-Hydroxydiclofenac [cytosol] → 4-Hydroxydiclofenac [periplasm]

83. 4-Hydroxydiclofenac diffusion extracellular to periplasm (4OH_DCFtex)
   4-Hydroxydiclofenac [extracellular space] ⇌ 4-Hydroxydiclofenac [periplasm]

84. 4-Hydroxybenzyl Ketoprofen Glucuronide diffusion extracellular to periplasm (4OH_KP_GLCtex)
   4-Hydroxybenzyl Ketoprofen Glucuronide [extracellular space] ⇌ 4-Hydroxybenzyl Ketoprofen Glucuronide [periplasm]

85. Glucuronate transport in via proton symport 4-Hydroxybenzyl Ketoprofen Glucuronide, periplasmatic (4OH_KP_GLCt2pp)
   4-Hydroxybenzyl Ketoprofen Glucuronide [periplasm] + H+ [periplasm] → 4-Hydroxybenzyl Ketoprofen Glucuronide [cytosol] + H+ [cytosol]

86. beta-glucuronidase reaction product export 4-Hydroxybenzyl Ketoprofen, periplasmatic (4OH_KPtepp)
   4-Hydroxybenzyl Ketoprofen [cytosol] → 4-Hydroxybenzyl Ketoprofen [periplasm]

87. 4-Hydroxybenzyl Ketoprofen diffusion extracellular to periplasm (4OH_KPtex)
   4-Hydroxybenzyl Ketoprofen [extracellular space] ⇌ 4-Hydroxybenzyl Ketoprofen [periplasm]

88. 4-Hydroxy Levamisole Glucuronide diffusion extracellular to periplasm (4OH_LEVOLE_GLCtex)
   4-Hydroxy Levamisole Glucuronide [extracellular space] ⇌ 4-Hydroxy Levamisole Glucuronide [periplasm]

89. Glucuronate transport in via proton symport 4-Hydroxy Levamisole Glucuronide, periplasmatic (4OH_LEVOLE_GLCt2pp)
   4-Hydroxy Levamisole Glucuronide [periplasm] + H+ [periplasm] → 4-Hydroxy Levamisole Glucuronide [cytosol] + H+ [cytosol]

90. beta-glucuronidase reaction product export 4-Hydroxy Levamisole (M1), periplasmatic (4OH_LEVOLEtepp)
   4-Hydroxy Levamisole (M1) [cytosol] → 4-Hydroxy Levamisole (M1) [periplasm]

91. 4-Hydroxy Levamisole (M1) diffusion extracellular to periplasm (4OH_LEVOLEtex)
   4-Hydroxy Levamisole (M1) [extracellular space] ⇌ 4-Hydroxy Levamisole (M1) [periplasm]

92. 4-Hydroxymethamphetamine Glucuronide diffusion extracellular to periplasm (4OH_METH_GLCtex)
   4-Hydroxymethamphetamine Glucuronide [extracellular space] ⇌ 4-Hydroxymethamphetamine Glucuronide [periplasm]

93. Glucuronate transport in via proton symport 4-Hydroxymethamphetamine Glucuronide, periplasmatic (4OH_METH_GLCt2pp)
   4-Hydroxymethamphetamine Glucuronide [periplasm] + H+ [periplasm] → 4-Hydroxymethamphetamine Glucuronide [cytosol] + H+ [cytosol]

94. beta-glucuronidase reaction product export 4-Hydroxymethamphetamine, periplasmatic (4OH_METHtepp)
   4-Hydroxymethamphetamine [cytosol] → 4-Hydroxymethamphetamine [periplasm]

95. 4-Hydroxymethamphetamine diffusion extracellular to periplasm (4OH_METHtex)
   4-Hydroxymethamphetamine [extracellular space] ⇌ 4-Hydroxymethamphetamine [periplasm]

96. 4-Hydroxypropranolol Glucuronide diffusion extracellular to periplasm (4OH_PROPL_GLCtex)
   4-Hydroxypropranolol Glucuronide [extracellular space] ⇌ 4-Hydroxypropranolol Glucuronide [periplasm]

97. Glucuronate transport in via proton symport 4-Hydroxypropranolol Glucuronide, periplasmatic (4OH_PROPL_GLCt2pp)
   4-Hydroxypropranolol Glucuronide [periplasm] + H+ [periplasm] → 4-Hydroxypropranolol Glucuronide [cytosol] + H+ [cytosol]

98. beta-glucuronidase reaction product export 4-Hydroxypropanolol, periplasmatic (4OH_PROPLtepp)
   4-Hydroxypropanolol [cytosol] → 4-Hydroxypropanolol [periplasm]

99. 4-Hydroxypropanolol diffusion extracellular to periplasm (4OH_PROPLtex)
   4-Hydroxypropanolol [extracellular space] ⇌ 4-Hydroxypropanolol [periplasm]

100. 4-Hydroxy Triazolam Glucuronide diffusion extracellular to periplasm (4OH_TRZ_GLCtex)
   4-Hydroxy Triazolam Glucuronide [extracellular space] ⇌ 4-Hydroxy Triazolam Glucuronide [periplasm]

101. Glucuronate transport in via proton symport 4-Hydroxy Triazolam Glucuronide, periplasmatic (4OH_TRZ_GLCt2pp)
   4-Hydroxy Triazolam Glucuronide [periplasm] + H+ [periplasm] → 4-Hydroxy Triazolam Glucuronide [cytosol] + H+ [cytosol]

102. beta-glucuronidase reaction product export 4-Hydroxytriazolam, periplasmatic (4OH_TRZtepp)
   4-Hydroxytriazolam [cytosol] → 4-Hydroxytriazolam [periplasm]

103. 4-Hydroxytriazolam diffusion extracellular to periplasm (4OH_TRZtex)
   4-Hydroxytriazolam [extracellular space] ⇌ 4-Hydroxytriazolam [periplasm]

104. 4-Hydroxyvoriconazole Glucuronide diffusion extracellular to periplasm (4OH_VCZ_GLCtex)
   4-Hydroxyvoriconazole Glucuronide [extracellular space] ⇌ 4-Hydroxyvoriconazole Glucuronide [periplasm]

105. Glucuronate transport in via proton symport 4-Hydroxyvoriconazole Glucuronide, periplasmatic (4OH_VCZ_GLCt2pp)
   4-Hydroxyvoriconazole Glucuronide [periplasm] + H+ [periplasm] → 4-Hydroxyvoriconazole Glucuronide [cytosol] + H+ [cytosol]

106. beta-glucuronidase reaction product export 4-Hydroxyvoriconazole, periplasmatic (4OH_VCZtepp)
   4-Hydroxyvoriconazole [cytosol] → 4-Hydroxyvoriconazole [periplasm]

107. 4-Hydroxyvoriconazole diffusion extracellular to periplasm (4OH_VCZtex)
   4-Hydroxyvoriconazole [extracellular space] ⇌ 4-Hydroxyvoriconazole [periplasm]

108. 5-aminosalicylic acid (Mesalamine) diffusion extracellular to periplasm (5ASAtex)
   5-Aminosalicylic Acid (Mesalamine) [extracellular space] ⇌ 5-Aminosalicylic Acid (Mesalamine) [periplasm]

109. 5-aminosalicylic acid permease, periplasmatic (5ASAppp)
   5-Aminosalicylic Acid (Mesalamine) [periplasm] ⇌ 5-Aminosalicylic Acid (Mesalamine) [cytosol]

110. 5-Fluorouracil diffusion extracellular to periplasm (5FURAtex)
   5-Fluorouracil [extracellular space] ⇌ 5-Fluorouracil [periplasm]

111. 5-Fluorouracil transport via Faciliated Diffusion, periplasmatic (5FURAtpp)
   5-Fluorouracil [periplasm] ⇌ 5-Fluorouracil [cytosol]

112. 5-hydroxy-fluvastatin-glucuronide diffusion extracellular to periplasm (5OHFVSGLUtex)
   5-hydroxy-fluvastatin-glucuronide [extracellular space] ⇌ 5-hydroxy-fluvastatin-glucuronide [periplasm]

113. Glucuronate transport in via proton symport 5-hydroxy-fluvastatin-glucuronide, periplasmatic (5OHFVSGLUt2pp)
   5-hydroxy-fluvastatin-glucuronide [periplasm] + H+ [periplasm] → 5-hydroxy-fluvastatin-glucuronide [cytosol] + H+ [cytosol]

114. beta-glucuronidase reaction product export 5-hydroxy-fluvastatin, periplasmatic (5OHFVStepp)
   5-hydroxy-fluvastatin [cytosol] → 5-hydroxy-fluvastatin [periplasm]

115. 5-hydroxy-fluvastatin diffusion extracellular to periplasm (5OHFVStex)
   5-hydroxy-fluvastatin [extracellular space] ⇌ 5-hydroxy-fluvastatin [periplasm]

116. 5-Hydroxy-Sulfapyridine-O-Glucuronide diffusion extracellular to periplasm (5OH_SULFP_GLCtex)
   5-Hydroxy-Sulfapyridine-O-Glucuronide [extracellular space] ⇌ 5-Hydroxy-Sulfapyridine-O-Glucuronide [periplasm]

117. Glucuronate transport in via proton symport 5-Hydroxy-Sulfapyridine-O-Glucuronide, periplasmatic (5OH_SULFP_GLCt2pp)
   5-Hydroxy-Sulfapyridine-O-Glucuronide [periplasm] + H+ [periplasm] → 5-Hydroxy-Sulfapyridine-O-Glucuronide [cytosol] + H+ [cytosol]

118. beta-glucuronidase reaction product export 5-Hydroxy-Sulfapyridine, periplasmatic (5OH_SULFPtepp)
   5-Hydroxy-Sulfapyridine [cytosol] → 5-Hydroxy-Sulfapyridine [periplasm]

119. 5-Hydroxy-Sulfapyridine diffusion extracellular to periplasm (5OH_SULFPtex)
   5-Hydroxy-Sulfapyridine [extracellular space] ⇌ 5-Hydroxy-Sulfapyridine [periplasm]

120. 6-beta-OH-gliclazide-glucuronide diffusion extracellular to periplasm (6BHGLZGLCtex)
   6-beta-OH-gliclazide-glucuronide [extracellular space] ⇌ 6-beta-OH-gliclazide-glucuronide [periplasm]

121. Glucuronate transport in via proton symport 6-beta-OH-gliclazide-glucuronide, periplasmatic (6BHGLZGLCt2pp)
   6-beta-OH-gliclazide-glucuronide [periplasm] + H+ [periplasm] → 6-beta-OH-gliclazide-glucuronide [cytosol] + H+ [cytosol]

122. beta-glucuronidase reaction product export 6-beta-OH-gliclazide, periplasmatic (6BHGLZtepp)
   6-beta-OH-gliclazide [cytosol] → 6-beta-OH-gliclazide [periplasm]

123. 6-beta-OH-gliclazide diffusion extracellular to periplasm (6BHGLZtex)
   6-beta-OH-gliclazide [extracellular space] ⇌ 6-beta-OH-gliclazide [periplasm]

124. 6-hydroxy-fluvastatin-glucuronide diffusion extracellular to periplasm (6OHFVSGLUtex)
   6-hydroxy-fluvastatin-glucuronide [extracellular space] ⇌ 6-hydroxy-fluvastatin-glucuronide [periplasm]

125. Glucuronate transport in via proton symport 6-hydroxy-fluvastatin-glucuronide, periplasmatic (6OHFVSGLUt2pp)
   6-hydroxy-fluvastatin-glucuronide [periplasm] + H+ [periplasm] → 6-hydroxy-fluvastatin-glucuronide [cytosol] + H+ [cytosol]

126. beta-glucuronidase reaction product export 6-hydroxy-fluvastatin, periplasmatic (6OHFVStepp)
   6-hydroxy-fluvastatin [cytosol] → 6-hydroxy-fluvastatin [periplasm]

127. 6-hydroxy-fluvastatin diffusion extracellular to periplasm (6OHFVStex)
   6-hydroxy-fluvastatin [extracellular space] ⇌ 6-hydroxy-fluvastatin [periplasm]

128. 7-Aminoclonazepam diffusion extracellular to periplasm (7A_CZPtex)
   7-Aminoclonazepam [extracellular space] ⇌ 7-Aminoclonazepam [periplasm]

129. 7-beta-OH-gliclazide-glucuronide diffusion extracellular to periplasm (7BHGLZGLCtex)
   7-beta-OH-gliclazide-glucuronide [extracellular space] ⇌ 7-beta-OH-gliclazide-glucuronide [periplasm]

130. Glucuronate transport in via proton symport (in),7-beta-OH-gliclazide-glucuronide, periplasmatic (7BHGLZGLCt2pp)
   7-beta-OH-gliclazide-glucuronide [periplasm] + H+ [periplasm] → 7-beta-OH-gliclazide-glucuronide [cytosol] + H+ [cytosol]

131. beta-glucuronidase reaction product export,7-beta-OH-gliclazide, periplasmatic (7BHGLZtepp)
   7-beta-OH-gliclazide [cytosol] → 7-beta-OH-gliclazide [periplasm]

132. 7-beta-OH-gliclazide diffusion extracellular to periplasm (7BHGLZtex)
   7-beta-OH-gliclazide [extracellular space] ⇌ 7-beta-OH-gliclazide [periplasm]

133. 7-hydroxy-Efavirenz Glucuronide diffusion extracellular to periplasm (7OH_EFV_GLCtex)
   7-hydroxy-Efavirenz Glucuronide [extracellular space] ⇌ 7-hydroxy-Efavirenz Glucuronide [periplasm]

134. Glucuronate transport in via proton symport 7-hydroxy-Efavirenz Glucuronide, periplasmatic (7OH_EFV_GLCt2pp)
   7-hydroxy-Efavirenz Glucuronide [periplasm] + H+ [periplasm] → 7-hydroxy-Efavirenz Glucuronide [cytosol] + H+ [cytosol]

135. beta-glucuronidase reaction product export 7-hydroxy-Efavirenz, periplasmatic (7OH_EFVtepp)
   7-hydroxy-Efavirenz [cytosol] → 7-hydroxy-Efavirenz [periplasm]

136. 7-hydroxy-Efavirenz diffusion extracellular to periplasm (7OH_EFVtex)
   7-hydroxy-Efavirenz [extracellular space] ⇌ 7-hydroxy-Efavirenz [periplasm]

137. 8,14-Dihydroxyefavirenz Glucuronide diffusion extracellular to periplasm (814DIOH_EFV_GLCtex)
   8,14-Dihydroxyefavirenz Glucuronide [extracellular space] ⇌ 8,14-Dihydroxyefavirenz Glucuronide [periplasm]

138. Glucuronate transport in via proton symport 8 14-Dihydroxyefavirenz Glucuronide, periplasmatic (814DIOH_EFV_GLCt2pp)
   8,14-Dihydroxyefavirenz Glucuronide [periplasm] + H+ [periplasm] → 8,14-Dihydroxyefavirenz Glucuronide [cytosol] + H+ [cytosol]

139. beta-glucuronidase reaction product export 8 14-Dihydroxyefavirenz, periplasmatic (814DIOH_EFVtepp)
   8,14-Dihydroxyefavirenz [cytosol] → 8,14-Dihydroxyefavirenz [periplasm]

140. 8,14-Dihydroxyefavirenz diffusion extracellular to periplasm (814DIOH_EFVtex)
   8,14-Dihydroxyefavirenz [extracellular space] ⇌ 8,14-Dihydroxyefavirenz [periplasm]

141. 8-hydroxy-Efavirenz Glucuronide diffusion extracellular to periplasm (8OH_EFV_GLCtex)
   8-hydroxy-Efavirenz Glucuronide [extracellular space] ⇌ 8-hydroxy-Efavirenz Glucuronide [periplasm]

142. Glucuronate transport in via proton symport 8-hydroxy-Efavirenz Glucuronide, periplasmatic (8OH_EFV_GLCt2pp)
   8-hydroxy-Efavirenz Glucuronide [periplasm] + H+ [periplasm] → 8-hydroxy-Efavirenz Glucuronide [cytosol] + H+ [cytosol]

143. beta-glucuronidase reaction product export 8-hydroxy-Efavirenz, periplasmatic (8OH_EFVtepp)
   8-hydroxy-Efavirenz [cytosol] → 8-hydroxy-Efavirenz [periplasm]

144. 8-hydroxy-Efavirenz diffusion extracellular to periplasm (8OH_EFVtex)
   8-hydroxy-Efavirenz [extracellular space] ⇌ 8-hydroxy-Efavirenz [periplasm]

145. N-Acetyl-5-Aminosalicylic Acid permease, periplasmatic (AC5ASAppp)
   N-Acetyl-5-Aminosalicylic Acid [cytosol] ⇌ N-Acetyl-5-Aminosalicylic Acid [periplasm]

146. N-Acetyl-5-Aminosalicylic Acid diffusion extracellular to periplasm (AC5ASAtex)
   N-Acetyl-5-Aminosalicylic Acid [extracellular space] ⇌ N-Acetyl-5-Aminosalicylic Acid [periplasm]

147. acetaldehyde diffusion extracellular to periplasm (ACALDtex)
   Acetaldehyde [extracellular space] ⇌ Acetaldehyde [periplasm]

148. Acetaldehyde Reversible Transport, periplasmatic (ACALDtpp)
   Acetaldehyde [periplasm] ⇌ Acetaldehyde [cytosol]

149. N-acetyl-D-glucosamine diffusion extracellular to periplasm (ACGAMtex)
   N-acetyl-D-glucosamine [extracellular space] ⇌ N-acetyl-D-glucosamine [periplasm]

150. N-acetylglucosamine transport via proton symport irreversible, periplasmatic (ACGAMt2pp)
   N-acetyl-D-glucosamine [periplasm] + H+ [periplasm] → N-acetyl-D-glucosamine [cytosol] + H+ [cytosol]

151. N-Acetyl-D-glucosamine transport via PEP:Pyr PTS, periplasmatic (ACGAptspp)
   N-acetyl-D-glucosamine [periplasm] + Phosphoenolpyruvate [cytosol] → N-acetyl-D-glucosamine 6-phosphate(2-) [cytosol] + Pyruvate [cytosol]

152. Transport of Pyruvate Reversible via Proton Symport, periplasmatic (PYRt2rpp)
   H+ [periplasm] + Pyruvate [periplasm] ⇌ H+ [cytosol] + Pyruvate [cytosol]

153. N-Acetylisoniazid permease, periplasmatic (ACISNZDppp)
   N-Acetylisoniazid [cytosol] ⇌ N-Acetylisoniazid [periplasm]

154. N-Acetylisoniazid diffusion extracellular to periplasm (ACISNZDtex)
   N-Acetylisoniazid [extracellular space] ⇌ N-Acetylisoniazid [periplasm]

155. Acetaminophen glucuronide diffusion extracellular to periplasm (ACMPGLUtex)
   Acetaminophen glucuronide [extracellular space] ⇌ Acetaminophen glucuronide [periplasm]

156. Glucuronate transport in via proton symport Acetaminophen glucuronide, periplasmatic (ACMPGLUt2pp)
   Acetaminophen glucuronide [periplasm] + H+ [periplasm] → Acetaminophen glucuronide [cytosol] + H+ [cytosol]

157. Acetaminophen Glucuronide diffusion extracellular to periplasm (ACMP_GLCtex)
   Acetaminophen Glucuronide [extracellular space] ⇌ Acetaminophen Glucuronide [periplasm]

158. Glucuronate transport in via proton symport Acetaminophen Glucuronide, periplasmatic (ACMP_GLCt2pp)
   Acetaminophen Glucuronide [periplasm] + H+ [periplasm] → Acetaminophen Glucuronide [cytosol] + H+ [cytosol]

159. beta-glucuronidase reaction product export Acetaminophen, periplasmatic (ACMPtepp)
   acetaminophen/ paracetamol [cytosol] → acetaminophen/ paracetamol [periplasm]

160. acetaminophen/ paracetamol diffusion extracellular to periplasm (ACMPtex)
   acetaminophen/ paracetamol [extracellular space] ⇌ acetaminophen/ paracetamol [periplasm]

161. N-acetylneuraminate diffusion extracellular to periplasm (ACNAMtex)
   N-acetylneuraminate [extracellular space] ⇌ N-acetylneuraminate [periplasm]

162. N-acetylneuraminic acid uptake via ABC transporter, periplasmatic (ACNAMabcpp)
   N-acetylneuraminate [periplasm] + ATP [cytosol] + H2O [cytosol] → N-acetylneuraminate [cytosol] + ADP [cytosol] + H+ [cytosol] + phosphate [cytosol]

163. Acetyl 4-Aminobenzoylglycine Glucuronide diffusion extracellular to periplasm (AC_AMN_B_GLY_GLCtex)
   Acetyl 4-Aminobenzoylglycine Glucuronide [extracellular space] ⇌ Acetyl 4-Aminobenzoylglycine Glucuronide [periplasm]

164. Glucuronate transport in via proton symport Acetyl 4-Aminobenzoylglycine Glucuronide, periplasmatic (AC_AMN_B_GLY_GLCt2pp)
   Acetyl 4-Aminobenzoylglycine Glucuronide [periplasm] + H+ [periplasm] → Acetyl 4-Aminobenzoylglycine Glucuronide [cytosol] + H+ [cytosol]

165. beta-glucuronidase reaction product export Acetyl 4-Aminobenzoylglycine, periplasmatic (AC_AMN_B_GLYtepp)
   Acetyl 4-Aminobenzoylglycine [cytosol] → Acetyl 4-Aminobenzoylglycine [periplasm]

166. Acetyl 4-Aminobenzoylglycine diffusion extracellular to periplasm (AC_AMN_B_GLYtex)
   Acetyl 4-Aminobenzoylglycine [extracellular space] ⇌ Acetyl 4-Aminobenzoylglycine [periplasm]

167. acetate diffusion extracellular to periplasm (ACtex)
   Acetate [extracellular space] ⇌ Acetate [periplasm]

168. acetate transporter, periplasmatic (ACtrpp)
   Acetate [periplasm] ⇌ Acetate [cytosol]

169. Adenine diffusion extracellular to periplasm (ADEtex)
   Adenine [extracellular space] ⇌ Adenine [periplasm]

170. Adenosine diffusion extracellular to periplasm (ADNtex)
   Adenosine [extracellular space] ⇌ Adenosine [periplasm]

171. Adenosine Transport Cnt3, periplasmatic (ADNCNT3tcpp)
   Adenosine [periplasm] + H+ [periplasm] ⇌ Adenosine [cytosol] + H+ [cytosol]

172. Adenosylcobalamin diffusion extracellular to periplasm (ADOCBLtex)
   Adenosylcobalamin [extracellular space] ⇌ Adenosylcobalamin [periplasm]

173. Adenosylcobalamin transport via ABC system, periplasmatic (ADOCBLabcpp)
   Adenosylcobalamin [periplasm] + ATP [cytosol] + H2O [cytosol] → Adenosylcobalamin [cytosol] + ADP [cytosol] + H+ [cytosol] + phosphate [cytosol]

174. Release of B12 by SIMPle Diffusion, periplasmatic (CBLTDepp)
   Adenosylcobalamin [cytosol] → Adenosylcobalamin [periplasm]

175. 2-Oxoglutarate diffusion extracellular to periplasm (AKGtex)
   2-Oxoglutarate [extracellular space] ⇌ 2-Oxoglutarate [periplasm]

176. 2-oxoglutarate reversible transport via symport, periplasmatic (AKGt2rpp)
   2-Oxoglutarate [periplasm] + H+ [periplasm] ⇌ 2-Oxoglutarate [cytosol] + H+ [cytosol]

177. L-alanyl-L-aspartate diffusion extracellular to periplasm (ALAASPtex)
   L-alanyl-L-aspartate [extracellular space] ⇌ L-alanyl-L-aspartate [periplasm]

178. L-alanyl-L-aspartate transport via ABC system, periplasmatic (ALAASPabcpp)
   L-alanyl-L-aspartate [periplasm] + ATP [cytosol] + H2O [cytosol] → ADP [cytosol] + L-alanyl-L-aspartate [cytosol] + H+ [cytosol] + phosphate [cytosol]

179. L-alanyl-L-glutamine diffusion extracellular to periplasm (ALAGLNtex)
   L-alanyl-L-glutamine [extracellular space] ⇌ L-alanyl-L-glutamine [periplasm]

180. L-alanyl-L-glutamine transport via ABC system, periplasmatic (ALAGLNabcpp)
   L-alanyl-L-glutamine [periplasm] + ATP [cytosol] + H2O [cytosol] → ADP [cytosol] + L-alanyl-L-glutamine [cytosol] + H+ [cytosol] + phosphate [cytosol]

181. L-alanyl-L-glutamate diffusion extracellular to periplasm (ALAGLUtex)
   L-alanyl-L-glutamate [extracellular space] ⇌ L-alanyl-L-glutamate [periplasm]

182. L-alanyl-L-glutamate transport via ABC system, periplasmatic (ALAGLUabcpp)
   L-alanyl-L-glutamate [periplasm] + ATP [cytosol] + H2O [cytosol] → ADP [cytosol] + L-alanyl-L-glutamate [cytosol] + H+ [cytosol] + phosphate [cytosol]

183. L-alanylglycine diffusion extracellular to periplasm (ALAGLYtex)
   L-alanylglycine [extracellular space] ⇌ L-alanylglycine [periplasm]

184. L-alanylglycine transport via ABC system, periplasmatic (ALAGLYabcpp)
   L-alanylglycine [periplasm] + ATP [cytosol] + H2O [cytosol] → ADP [cytosol] + L-alanylglycine [cytosol] + H+ [cytosol] + phosphate [cytosol]

185. L-alanyl-L-histidine diffusion extracellular to periplasm (ALAHIStex)
   L-alanyl-L-histidine [extracellular space] ⇌ L-alanyl-L-histidine [periplasm]

186. L-alanyl-L-histidine transport via ABC system, periplasmatic (ALAHISabcpp)
   L-alanyl-L-histidine [periplasm] + ATP [cytosol] + H2O [cytosol] → ADP [cytosol] + L-alanyl-L-histidine [cytosol] + H+ [cytosol] + phosphate [cytosol]

187. L-alanyl-L-leucine diffusion extracellular to periplasm (ALALEUtex)
   L-alanyl-L-leucine [extracellular space] ⇌ L-alanyl-L-leucine [periplasm]

188. L-alanyl-L-leucine transport via ABC system, periplasmatic (ALALEUabcpp)
   L-alanyl-L-leucine [periplasm] + ATP [cytosol] + H2O [cytosol] → ADP [cytosol] + L-alanyl-L-leucine [cytosol] + H+ [cytosol] + phosphate [cytosol]

189. L-alanyl-L-threonine diffusion extracellular to periplasm (ALATHRtex)
   L-alanyl-L-threonine [extracellular space] ⇌ L-alanyl-L-threonine [periplasm]

190. L-alanyl-L-threonine transport via ABC system, periplasmatic (ALATHRabcpp)
   L-alanyl-L-threonine [periplasm] + ATP [cytosol] + H2O [cytosol] → ADP [cytosol] + L-alanyl-L-threonine [cytosol] + H+ [cytosol] + phosphate [cytosol]

191. D-alanine diffusion extracellular to periplasm (ALA_Dtex)
   D-alanine [extracellular space] ⇌ D-alanine [periplasm]

192. D-Alanine Transport via Proton Symport, periplasmatic (DALAt2rpp)
   D-alanine [periplasm] + H+ [periplasm] ⇌ D-alanine [cytosol] + H+ [cytosol]

193. L-alanine diffusion extracellular to periplasm (ALA_Ltex)
   L-alanine [extracellular space] ⇌ L-alanine [periplasm]

194. Transport of Alanine via Pat4, periplasmatic (ALAPAT4tepp)
   L-alanine [periplasm] ⇌ L-alanine [cytosol]

195. L-alanine transport in via proton symport, periplasmatic (ALAt2pp)
   L-alanine [periplasm] + H+ [periplasm] → L-alanine [cytosol] + H+ [cytosol]

196. 4-Hydroxyalprazolam Glucuronide diffusion extracellular to periplasm (ALPZ_4OH_GLCtex)
   4-Hydroxyalprazolam Glucuronide [extracellular space] ⇌ 4-Hydroxyalprazolam Glucuronide [periplasm]

197. Glucuronate transport in via proton symport 4-Hydroxyalprazolam Glucuronide, periplasmatic (ALPZ_4OH_GLCt2pp)
   4-Hydroxyalprazolam Glucuronide [periplasm] + H+ [periplasm] → 4-Hydroxyalprazolam Glucuronide [cytosol] + H+ [cytosol]

198. beta-glucuronidase reaction product export 4-Hydroxyalprazolam, periplasmatic (ALPZ_4OHtepp)
   4-Hydroxyalprazolam [cytosol] → 4-Hydroxyalprazolam [periplasm]

199. 4-Hydroxyalprazolam diffusion extracellular to periplasm (ALPZ_4OHtex)
   4-Hydroxyalprazolam [extracellular space] ⇌ 4-Hydroxyalprazolam [periplasm]

200. Alpha-Hydroxyalprazolam Glucuronide diffusion extracellular to periplasm (ALPZ_AOH_GLCtex)
   Alpha-Hydroxyalprazolam Glucuronide [extracellular space] ⇌ Alpha-Hydroxyalprazolam Glucuronide [periplasm]

201. Glucuronate transport in via proton symport Alpha-Hydroxyalprazolam Glucuronide, periplasmatic (ALPZ_AOH_GLCt2pp)
   Alpha-Hydroxyalprazolam Glucuronide [periplasm] + H+ [periplasm] → Alpha-Hydroxyalprazolam Glucuronide [cytosol] + H+ [cytosol]